Valine, leucine, and isoleucine metabolism in Corynebacterium glutamicum ATCC 13032
Subsystem of eciCW773-basic (HanhanXioyoge/ECOMAP), a genome-scale metabolic model of Corynebacterium glutamicum ATCC 13032. It holds 21 reactions and 11 genes.
The model file names no subsystems; reactions are grouped by the subsystem or pathway that their identifiers have in BiGG, VMH, KEGG or MetaCyc, so a group may be only a fragment of its pathway.

1. acetolactate synthase (ACLS), EC 2.2.1.6
   H+ + 2 Pyruvate → (S)-2-Acetolactate + CO2  (cytosol)
   Genes: Cgl1271 and Cgl1272

2. ketol-acid reductoisomerase (2,3-dihydroxy-3-methylbutanoate) (reversible) (KARA1_REV), EC 1.1.1.86
   (S)-2-Acetolactate + H+ + NADPH → (R)-2,3-Dihydroxy-3-methylbutanoate + NADP+  (cytosol)
   Genes: Cgl1273

3. dihydroxy-acid dehydratase (2,3-dihydroxy-3-methylbutanoate) (DHAD1), EC 4.2.1.9
   (R)-2,3-Dihydroxy-3-methylbutanoate → 3-Methyl-2-oxobutanoate + H2O  (cytosol)
   Genes: Cgl1268

4. 2-isopropylmalate synthase (IPPS), EC 2.3.3.13
   3-Methyl-2-oxobutanoate + Acetyl-CoA + H2O → 3-Carboxy-3-hydroxy-4-methylpentanoate + CoA + H+  (cytosol)
   Genes: Cgl0248

5. 2-isopropylmalate hydratase (reversible) (IPPMIb_REV), EC 4.2.1.33
   3-Carboxy-3-hydroxy-4-methylpentanoate → 2-Isopropylmaleate + H2O  (cytosol)
   Genes: Cgl1315 and Cgl1316

6. 3-isopropylmalate dehydratase (reversible) (IPPMIa_REV), EC 4.2.1.33
   2-Isopropylmaleate + H2O → 3-Carboxy-2-hydroxy-4-methylpentanoate  (cytosol)
   Genes: Cgl1315 and Cgl1316

7. 3-isopropylmalate dehydrogenase (IPMD), EC 1.1.1.85
   3-Carboxy-2-hydroxy-4-methylpentanoate + NAD+ → 3-Carboxy-4-methyl-2-oxopentanoate + H+ + NADH  (cytosol)
   Genes: Cgl1286

8. 2-Oxo-4-methyl-3-carboxypentanoate decarboxylation (OMCDC), EC 1.1.1.85
   3-Carboxy-4-methyl-2-oxopentanoate + H+ → 4-Methyl-2-oxopentanoate + CO2  (cytosol)

9. leucine transaminase (irreversible) (LEUTAi), EC 2.6.1.42
   4-Methyl-2-oxopentanoate + L-Glutamate → 2-Oxoglutarate + L-Leucine  (cytosol)
   Genes: Cgl2204

10. isoleucine transaminase (reversible) (ILETA_REV), EC 2.6.1.42
   2-Oxoglutarate + L-Isoleucine → (S)-3-Methyl-2-oxopentanoate + L-Glutamate  (cytosol)
   Genes: Cgl2204

11. isoleucine transaminase (ILETA), EC 2.6.1.42
   (S)-3-Methyl-2-oxopentanoate + L-Glutamate → 2-Oxoglutarate + L-Isoleucine  (cytosol)
   Genes: Cgl2204

12. leucine transaminase (irreversible) (reversible) (LEUTAi_REV), EC 2.6.1.42
   2-Oxoglutarate + L-Leucine → 4-Methyl-2-oxopentanoate + L-Glutamate  (cytosol)
   Genes: Cgl2204

13. valine transaminase (VALTA), EC 2.6.1.42
   3-Methyl-2-oxobutanoate + L-Glutamate → 2-Oxoglutarate + L-Valine  (cytosol)
   Genes: Cgl2204

14. 3-isopropylmalate dehydratase (IPPMIa), EC 4.2.1.33
   3-Carboxy-2-hydroxy-4-methylpentanoate → 2-Isopropylmaleate + H2O  (cytosol)
   Genes: Cgl1315 and Cgl1316

15. 2-isopropylmalate hydratase (IPPMIb), EC 4.2.1.33
   2-Isopropylmaleate + H2O → 3-Carboxy-3-hydroxy-4-methylpentanoate  (cytosol)
   Genes: Cgl1315 and Cgl1316

16. ketol-acid reductoisomerase (2,3-dihydroxy-3-methylbutanoate) (KARA1), EC 1.1.1.86
   (R)-2,3-Dihydroxy-3-methylbutanoate + NADP+ → (S)-2-Acetolactate + H+ + NADPH  (cytosol)
   Genes: Cgl1273

17. L-threonine deaminase (THRD_L), EC 4.3.1.19
   L-Threonine → 2-Oxobutanoate + Ammonium  (cytosol)
   Genes: Cgl0978 or Cgl2127

18. 2-aceto-2-hydroxybutanoate synthase (ACHBS), EC 2.2.1.6
   2-Oxobutanoate + H+ + Pyruvate → (S)-2-Aceto-2-hydroxybutanoate + CO2  (cytosol)
   Genes: Cgl1271 and Cgl1272

19. ketol-acid reductoisomerase (2-Acetolactate) (KARA2), EC 1.1.1.86
   (S)-2-Aceto-2-hydroxybutanoate + H+ + NADPH → (R)-2,3-Dihydroxy-3-methylpentanoate + NADP+  (cytosol)
   Genes: Cgl1273

20. Dihydroxy-acid dehydratase (2,3-dihydroxy-3-methylpentanoate) (DHAD2), EC 4.2.1.9
   (R)-2,3-Dihydroxy-3-methylpentanoate → (S)-3-Methyl-2-oxopentanoate + H2O  (cytosol)
   Genes: Cgl1268

21. ketol-acid reductoisomerase (2-Acetolactate) (reversible) (KARA2_REV), EC 1.1.1.86
   (R)-2,3-Dihydroxy-3-methylpentanoate + NADP+ → (S)-2-Aceto-2-hydroxybutanoate + H+ + NADPH  (cytosol)
   Genes: Cgl1273